Generic genome-scale metabolic model of Homo sapiens (QuantitativeBiology/ai-hackathon-humangem): Purine metabolism
Organism: Homo sapiens
109 reactions and 130 genes.

1. 3'-Nucleotidase (AMP), Lysosomal, EC 3.1.3.2
   H2O + 3-Adenosine Monophosphate → adenosine + Pi  (lysosome)
   Genes: ACP3 or ACP5 or ACP2
   Rhea 27898; KEGG R01562; MetaNetX MNXR190452

2. Peroxidase, EC 1.11.1.7
   H2O2 + urate ⇌ alloxan + 2 H+ + urea  (nucleus)
   Genes: MPO
   Evidence: PMID 10600166
   MetaNetX MNXR103755

3. ADP phosphohydrolase, EC 3.6.1.5, 3.6.1.6
   ADP + H2O → AMP + H+ + Pi  (cytosol)
   Genes: ENTPD2 or ENTPD1 or ENTPD3 or CANT1 or ENTPD5 or ENTPD8 or ENTPD6
   Evidence: PMID 11278936
   Rhea 61437, 61436; KEGG R00122; MetaNetX MNXR96129

4. ATP diphosphate-lyase (cyclizing, EC 4.6.1.1, 4.6.1.2
   ATP → cAMP + PPi  (cytosol)
   Genes: (GUCY1B1 and GUCY1A1) or ADCY2 or ADCY7 or ADCY4 or ADCY3 or ADCY10 or ADCY8 or NPR2 or ADCY9 or ADCY1 or ADCY5 or ADCY6
   Evidence: PMID 10966920, 15659711
   Rhea 15389; KEGG R00089; MetaNetX MNXR95444

5. adenosine 3',5'-phosphate 5'-nucleotidohydrolase, EC 3.1.4.17
   cAMP + H2O → AMP + H+  (cytosol)
   Genes: PDE4A or PDE8A or PDE6C or PDE4C or PDE10A or PDE8B or PDE4D or PDE1A or PDE1B or PDE11A or PDE6H or PDE3B or PDE1C or PDE7B or PDE3A or PDE4B or PDE6G or PDE2A or PDE7A
   Evidence: PMID 10441464, 11368177, 14604994, 17324123, 3007144
   Rhea 25277; KEGG R00191; MetaNetX MNXR95886

6. ATP:AMP phosphotransferase, EC 2.7.4.3
   2 ADP ⇌ AMP + ATP  (cytosol)
   Genes: AK2 or AK6 or AK1 or AK7 or AK3 or AK5 or AK9 or AK4 or AK8 or TAF9
   Evidence: PMID 16798851, 1969292, 211388, 6182143, 6244157
   Rhea 12976, 12973; KEGG R00127; MetaNetX MNXR95450

7. ATP:AMP phosphotransferase, EC 2.7.4.3
   2 ADP ⇌ AMP + ATP  (mitochondria)
   Genes: AK2 or AK6 or AK1 or AK7 or AK3 or AK5 or AK9 or AK4 or AK8 or TAF9
   Evidence: PMID 16798851, 1969292, 211388, 6182143, 6244157
   Rhea 12976, 12973; KEGG R00127; MetaNetX MNXR95450

8. adenosine 5'-monophosphate phosphohydrolase, EC 3.1.3.5
   AMP + H2O → adenosine + Pi  (cytosol)
   Genes: ACP3 or NT5C2 or NT5C1A or NT5C or NT5E or RBAK or NT5C1B
   Evidence: PMID 1550832
   Rhea 29376, 29375; KEGG R00183; MetaNetX MNXR188533

9. ATP:adenosine 5'-phosphotransferase, EC 2.7.1.20, 2.7.1.74
   adenosine + ATP → ADP + AMP + H+  (cytosol)
   Genes: ADK or DCK
   Evidence: PMID 132087, 3030413, 6315069
   Rhea 20825, 20824; KEGG R00185; MetaNetX MNXR190585

10. Adenosine aminohydrolase, EC 3.5.4.4
   adenosine + H2O → inosine + NH3  (cytosol)
   Genes: ADA2 or ADA
   Evidence: PMID 15016824
   Rhea 24408; KEGG R01560; MetaNetX MNXR190575

11. inosine:phosphate alpha-D-ribosyltransferase, EC 2.4.2.1
   inosine + Pi ⇌ hypoxanthine + ribose-1-phosphate  (cytosol)
   Genes: PNP
   Evidence: PMID 2301, 37803
   Rhea 27646; KEGG R01863; MetaNetX MNXR132656

12. IMP:diphosphate phospho-D-ribosyltransferase, EC 2.4.2.8
   hypoxanthine + PRPP → IMP + PPi  (cytosol)
   Genes: HPRT1
   Evidence: PMID 16861950
   Rhea 17973; KEGG R01132; MetaNetX MNXR145269

13. IMP 1,2-hydrolase (decyclizing), EC 3.5.4.10
   FAICAR ⇌ H2O + IMP  (cytosol)
   Genes: ATIC
   Evidence: PMID 8567683, 9332377
   Rhea 18445; KEGG R01127; MetaNetX MNXR188247

14. IMP:NAD+ oxidoreductase, EC 1.1.1.205
   H2O + IMP + NAD+ → H+ + NADH + xanthosine-5-phosphate  (cytosol)
   Genes: IMPDH1 or IMPDH2
   Evidence: PMID 4371273
   Rhea 11708; KEGG R01130; MetaNetX MNXR188253

15. Xanthosine-5'-phosphate:L-glutamine amido-ligase (AMP-forming), EC 6.3.5.2
   ATP + glutamine + H2O + xanthosine-5-phosphate → AMP + glutamate + GMP + 2 H+ + PPi  (cytosol)
   Genes: GMPS
   Evidence: PMID 3436958, 6260205, 8089153
   Rhea 11681, 11680; KEGG R01231; MetaNetX MNXR188149

16. ATP:GMP phosphotransferase, EC 2.7.4.8
   ADP + GDP ⇌ ATP + GMP  (cytosol)
   Genes: GUK1
   Evidence: PMID 8663313
   Rhea 20783, 20780; KEGG R00332; MetaNetX MNXR188119

17. inosine-5'-phosphate:NADP+ oxidoreductase (aminating), EC 1.7.1.7
   GMP + H+ + NADPH → IMP + NADP+ + NH3  (cytosol)
   Genes: GMPR2 or GMPR
   Evidence: PMID 12009299, 12669231
   Rhea 17185; KEGG R01134; MetaNetX MNXR188145

18. IMP:L-aspartate ligase (GDP-forming), EC 6.3.4.4
   aspartate + GTP + IMP → adenylosuccinate + GDP + 2 H+ + Pi  (cytosol)
   Genes: ADSS2 or ADSS1
   Evidence: PMID 1592113
   Rhea 15753; KEGG R01135; MetaNetX MNXR192666

19. N6-(1,2-dicarboxyethyl)AMP AMP-lyase (fumarate-forming), EC 4.3.2.2
   AMP + fumarate ⇌ adenylosuccinate  (cytosol)
   Genes: TNRC6B or ADSL
   Evidence: PMID 1872474
   Rhea 16853; KEGG R01083; MetaNetX MNXR190613

20. inosine 5'-monophosphate phosphohydrolase, EC 3.1.3.5
   H2O + IMP → inosine + Pi  (cytosol)
   Genes: ACP3 or NT5C2 or NT5C1A or NT5C or NT5E or RBAK or NT5C1B
   Evidence: PMID 11690631, 7999131
   Rhea 27719, 27718; KEGG R01126; MetaNetX MNXR188527

21. Insosine Kinase
   ATP + inosine → ADP + H+ + IMP  (cytosol)
   Rhea 21141, 21140; KEGG R01131; MetaNetX MNXR188267

22. guanosine 5'-monophosphate phosphohydrolase, EC 3.1.3.5
   GMP + H2O → guanosine + Pi  (cytosol)
   Genes: ACP3 or NT5C2 or NT5C1A or NT5C3A or NT5C or NT5E or NT5C3B or NT5C1B
   Evidence: PMID 10899995
   Rhea 27715, 27714; KEGG R01227; MetaNetX MNXR188143

23. guanosine:phosphate alpha-D-ribosyltransferase, EC 2.4.2.15, 2.4.2.1
   guanosine + Pi ⇌ guanine + ribose-1-phosphate  (cytosol)
   Genes: PNP
   Evidence: PMID 2301, 37803
   Rhea 13236, 13233; KEGG R02147; MetaNetX MNXR146175

24. GMP:diphosphate 5-phospho-alpha-D-ribosyltransferase, EC 2.4.2.8
   guanine + PRPP → GMP + PPi  (cytosol)
   Genes: HPRT1
   Evidence: PMID 15178494, 17081813, 7402756
   Rhea 25424; KEGG R01229; MetaNetX MNXR145113

25. Guanine aminohydrolase, EC 3.5.4.3
   guanine + H2O → NH3 + xanthine  (cytosol)
   Genes: GDA
   Evidence: PMID 10348987, 14342518, 16742482, 4821397, 4822729, 950009
   Rhea 14665; KEGG R01676; MetaNetX MNXR145141

26. xanthine:NAD+ oxidoreductase, EC 1.17.1.4
   H2O + NAD+ + xanthine → H+ + NADH + urate  (cytosol)
   Genes: XDH
   Evidence: PMID 11246119, 12632927
   Rhea 16670, 16669; KEGG R02103; MetaNetX MNXR146739

27. glutathione transferase (urate), EC 2.5.1.18
   urate → H+ + urate radical  (cytosol)
   Evidence: PMID 8325534
   MetaNetX MNXR158832

28. urate radical hydrolysis
   H2O + urate radical ⇌ hydroxide + urate  (cytosol)
   Evidence: PMID 8325534

29. peroxidase (urate), EC 1.11.1.7
   H2O2 + urate ⇌ alloxan + 2 H+ + urea  (cytosol)
   Genes: PRDX6 or EPX or PXDN or LPO
   Evidence: PMID 10600166
   MetaNetX MNXR103755

30. ascorbate to monodehydroascorbate conversion
   ascorbate + urate radical ⇌ monodehydroascorbate + urate  (cytosol)
   Evidence: PMID 8325534
   MetaNetX MNXR162469

31. urate radical hydrolysis
   H2O + urate radical ⇌ hydroxyl radical + urate  (cytosol)

32. urate:oxygen oxidoreductase, EC 1.7.3.3
   H2O + O2 + urate ⇌ 5-hydroxyisourate + H2O2  (cytosol)
   Rhea 21371, 21368; KEGG R02106; MetaNetX MNXR146721

33. 5-hydroxyisourate decarboxylation
   5-hydroxyisourate + H2O → allantoin + CO2  (cytosol)
   Evidence: PMID 8248161, 11342423
   MetaNetX MNXR134600

34. (S)-allantoin amidohydrolase, EC 3.5.2.5
   allantoin + H2O ⇌ allantoate + H+  (cytosol)
   Evidence: PMID 11342423, 8248161
   Rhea 30822, 30819; KEGG R02425; MetaNetX MNXR95769

35. Allantoate amidinohydrolase, EC 3.5.3.4
   allantoate + H2O → urea + ureidoglycolate  (cytosol)
   Genes: ALLC
   Rhea 11017, 11016; KEGG R02422; MetaNetX MNXR95767

36. Xanthine:oxygen oxidoreductase, EC 1.17.3.2
   H2O + O2 + xanthine → H2O2 + urate  (cytosol)
   Genes: XDH
   Evidence: PMID 16087479, 1643670, 16756494, 18600557, 8343533
   Rhea 21133, 21132; KEGG R02107; MetaNetX MNXR146741

37. xanthosine:orthophosphate ribosyltransferase, EC 2.4.2.1
   Pi + xanthosine ⇌ ribose-1-phosphate + xanthine  (cytosol)
   Genes: PNP
   Evidence: PMID 2301, 37803
   Rhea 27638; KEGG R02297; MetaNetX MNXR188726

38. XMP:pyrophosphate phosphoribosyltransferase, EC 2.4.2.22
   PRPP + xanthine → PPi + xanthosine-5-phosphate  (cytosol)
   Genes: HPRT1
   Rhea 10800; KEGG R02142; MetaNetX MNXR189022

39. Xanthosine-5'-phosphate:ammonia ligase (AMP-forming), EC 6.3.5.2
   ATP + NH3 + xanthosine-5-phosphate → AMP + GMP + H+ + PPi  (cytosol)
   Genes: GMPS
   Evidence: PMID 6260205, 6698284, 7559506, 7706277, 8089153
   Rhea 18301; KEGG R01230; MetaNetX MNXR188147

40. xanthosine 5'-phosphate phosphohydrolase, EC 3.1.3.5
   H2O + xanthosine-5-phosphate → Pi + xanthosine  (cytosol)
   Genes: ACP3 or NT5C2 or NT5C1A or NT5C3A or NT5E or NT5C3B or RBAK or NT5C1B
   Evidence: PMID 11690631, 17405878, 6284244, 7999131
   Rhea 28530; KEGG R02719; MetaNetX MNXR188525

41. Deoxyguanosine:orthophosphate ribosyltransferase, EC 2.4.2.1, 2.4.2.4
   2-deoxy-D-ribose-1-phosphate + guanine ⇌ deoxyguanosine + Pi  (cytosol)
   Genes: PNP
   Evidence: PMID 2301, 37803
   Rhea 27741, 27738; KEGG R01969; MetaNetX MNXR146176

42. ATP:deoxyguanosine 5'-phosphotransferase, EC 2.7.1.113
   ATP + deoxyguanosine → ADP + dGMP + H+  (cytosol)
   Genes: DGUOK
   Evidence: PMID 15748706
   Rhea 19201; KEGG R01967; MetaNetX MNXR153330

43. 2'-deoxyguanosine 5'-monophosphate phosphohydrolase, EC 3.1.3.5
   dGMP + H2O → deoxyguanosine + Pi  (cytosol)
   Genes: ACP3 or NT5C2 or NT5C1A or NT5C3A or NT5C or NT5E or NT5C3B or RBAK or NT5C1B
   Evidence: PMID 11690631, 17405878, 6284244, 7999131
   Rhea 29379; KEGG R01968; MetaNetX MNXR145799

44. ATP:dGMP phosphotransferase, EC 2.7.4.8
   ADP + dGDP ⇌ ATP + dGMP  (cytosol)
   Genes: GUK1
   Evidence: PMID 164875, 211390, 3024975, 4307347, 5552394
   Rhea 12700, 12697; KEGG R02090; MetaNetX MNXR153326

45. hypoxanthine:NAD+ oxidoreductase, EC 1.17.1.4
   H2O + hypoxanthine + NAD+ → H+ + NADH + xanthine  (cytosol)
   Genes: XDH
   Evidence: PMID 2713424, 8248161
   Rhea 24671, 24670; KEGG R01768; MetaNetX MNXR145262

46. Hypoxanthine:oxygen oxidoreductase, EC 1.17.3.2
   H2O + hypoxanthine + O2 → H2O2 + xanthine  (cytosol)
   Genes: XDH
   Evidence: PMID 11993848, 1643670, 3010873, 8343533
   Rhea 68012; KEGG R01769; MetaNetX MNXR146743

47. Deoxyinosine:orthophosphate ribosyltransferase, EC 2.4.2.1, 2.4.2.4
   2-deoxy-D-ribose-1-phosphate + hypoxanthine ⇌ deoxyinosine + Pi  (cytosol)
   Genes: PNP
   Evidence: PMID 2301, 37803
   Rhea 27753, 27750; KEGG R02748; MetaNetX MNXR146182

48. Adenosine Kinase
   adenosine + GTP → AMP + GDP + H+  (cytosol)
   Evidence: PMID 16816105, 17403938
   Rhea 52533, 52532; MetaNetX MNXR190587

49. Adenosine Kinase
   adenosine + dGTP → AMP + dGDP + H+  (cytosol)
   Evidence: PMID 16816105, 17403938
   Rhea 52537, 52536; MetaNetX MNXR190589

50. ATP:dGDP phosphotransferase, EC 2.7.4.6
   ADP + dGTP ⇌ ATP + dGDP  (cytosol)
   Genes: NME3 or NME4 or NME7 or NME6 or NME1 or NME2
   Evidence: PMID 11768308, 2546816, 2832402
   Rhea 27693, 27690; KEGG R01857; MetaNetX MNXR96118

51. dGTP:pyruvate 2-O-phosphotransferase, EC 2.7.1.40
   dGDP + H+ + PEP → dGTP + pyruvate  (cytosol)
   Genes: PKM or PKLR
   Evidence: PMID 1009117, 7154942
   Rhea 30793, 30791; KEGG R01858; MetaNetX MNXR95613

52. ATP:GDP phosphotransferase, EC 2.7.4.6
   ADP + GTP ⇌ ATP + GDP  (cytosol)
   Genes: NME3 or NME4 or NME7 or NME6 or NME1 or NME2
   Evidence: PMID 11768308
   Rhea 27689, 27686; KEGG R00330; MetaNetX MNXR190718

53. ATP:GDP phosphotransferase, EC 2.7.4.6
   ADP + GTP ⇌ ATP + GDP  (mitochondria)
   Genes: NME3 or NME4 or NME7 or NME6 or NME1 or NME2
   Evidence: PMID 11768308
   Rhea 27689, 27686; KEGG R00330; MetaNetX MNXR190718

54. GTP diphosphate-lyase (cyclizing, EC 4.6.1.1, 4.6.1.2
   GTP → cGMP + PPi  (cytosol)
   Genes: (GUCY1B1 and GUCY1A1) or GUCY2C or ADCY2 or GUCY2F or ADCY7 or GUCY2D or ADCY3 or ADCY10 or GUCY1A2 or ADCY8 or NPR2 or NPR1
   Evidence: PMID 11952099
   Rhea 13665; KEGG R00434; MetaNetX MNXR189648

55. Guanosine 3',5'-cyclic phosphate 5'-nucleotidohydrolase, EC 3.1.4.17, 3.1.4.35
   cGMP + H2O → GMP + H+  (cytosol)
   Genes: PDE8A or PDE6C or PDE10A or PDE8B or PDE4D or PDE1A or PDE1B or PDE11A or PDE6A or PDE6B or PDE5A or PDE6H or PDE3B or PDE1C or PDE9A or PDE7B or PDE3A or PDE6G or PDE2A
   Evidence: PMID 14604994
   Rhea 16957; KEGG R01234; MetaNetX MNXR189614

56. AMP aminohydrolase, EC 3.5.4.17, 3.5.4.6
   AMP + H2O → IMP + NH3  (cytosol)
   Genes: AMPD2 or AMPD1 or AMPD3
   Evidence: PMID 12482028, 7034783
   Rhea 14777; KEGG R00181; MetaNetX MNXR190279

57. adenosine 5'-monophosphate phosphohydrolase, EC 3.1.3.5
   AMP + H2O → adenosine + Pi  (extracellular)
   Genes: ACP3 or NT5C2 or NT5C1A or NT5C or NT5E or NT5C3B or RBAK or NT5C1B or NT5M
   Evidence: PMID 1550832
   Rhea 29376, 29375; KEGG R00183; MetaNetX MNXR188533

58. Adenosine aminohydrolase, EC 3.5.4.4
   adenosine + H2O → inosine + NH3  (extracellular)
   Genes: ADA2 or ADA
   Evidence: PMID 15016824
   Rhea 24408; KEGG R01560; MetaNetX MNXR190575

59. adenosine 5'-monophosphate phosphohydrolase, EC 3.1.3.5
   AMP + H2O → adenosine + Pi  (mitochondria)
   Genes: ACP3 or NT5C2 or NT5C1A or NT5E or NT5C3B or RBAK or NT5C1B
   Evidence: PMID 1550832
   Rhea 29376, 29375; KEGG R00183; MetaNetX MNXR188533

60. AMP:diphosphate phospho-D-ribosyltransferase, EC 2.4.2.7
   adenine + PRPP → AMP + PPi  (cytosol)
   Genes: APRT
   Evidence: PMID 6778226, 692402
   Rhea 16612, 16609; KEGG R00190; MetaNetX MNXR190607

61. AMP:diphosphate phospho-D-ribosyltransferase, EC 2.4.2.7
   adenine + PRPP → AMP + PPi  (extracellular)
   Genes: APRT
   Evidence: PMID 6778226, 692402
   Rhea 16612, 16609; KEGG R00190; MetaNetX MNXR190607

62. GDP phosphohydrolase, EC 3.6.1.5, 3.6.1.6, 3.6.1.42
   GDP + H2O → GMP + H+ + Pi  (extracellular)
   Genes: ENTPD2 or ENTPD1 or ENTPD3 or CANT1 or ENTPD5 or ENTPD8 or ENTPD4 or ENTPD6
   Evidence: PMID 8529670
   Rhea 22157, 22156; KEGG R00328; MetaNetX MNXR188495

63. guanosine 5'-monophosphate phosphohydrolase, EC 3.1.3.5
   GMP + H2O → guanosine + Pi  (extracellular)
   Genes: ACP3 or NT5C2 or NT5C1A or NT5C3A or NT5E or NT5C3B or RBAK or NT5C1B or NT5M
   Evidence: PMID 10899995
   Rhea 27715, 27714; KEGG R01227; MetaNetX MNXR188143

64. ATP:GMP phosphotransferase, EC 2.7.4.8
   ADP + GDP ⇌ ATP + GMP  (mitochondria)
   Genes: GUK1
   Evidence: PMID 8663313
   Rhea 20783, 20780; KEGG R00332; MetaNetX MNXR188119

65. ATP:guanosine 5'-phosphotransferase, EC 2.7.1.73
   ADP + GMP + H+ → ATP + guanosine  (mitochondria)
   Rhea 27712, 27710; KEGG R01228; MetaNetX MNXR188159

66. GTP diphosphohydrolase (diphosphate-forming), EC 3.6.1.9, 3.6.1.8
   GTP + H2O → GMP + H+ + PPi  (cytosol)
   Evidence: PMID 11278832, 4310599
   Rhea 29392, 29391; KEGG R00426; MetaNetX MNXR188543

67. GTP:pyruvate 2-O-phosphotransferase, EC 2.7.1.40
   GDP + H+ + PEP → GTP + pyruvate  (cytosol)
   Genes: PKM or PKLR
   Evidence: PMID 1009117, 7154942
   Rhea 30297, 30295; KEGG R00430; MetaNetX MNXR188179

68. ITP phosphohydrolase, EC 3.6.1.5
   H2O + ITP → H+ + IDP + Pi  (extracellular)
   Genes: ENTPD1 or ENTPD3 or ENTPD8
   Evidence: PMID 15652174, 16752921, 17095758
   Rhea 28331, 28330; KEGG R00719; MetaNetX MNXR189684

69. ATP:IDP phosphotransferase, EC 2.7.4.6
   ADP + ITP ⇌ ATP + IDP  (cytosol)
   Genes: NME3 or NME4 or NME6 or NME1 or NME2
   Evidence: PMID 11768308
   Rhea 30350, 30347; KEGG R00722; MetaNetX MNXR189751

70. phosphoribosyl pyrophosphate amidotransferase (glutamine), EC 2.4.2.14
   glutamine + H2O + PRPP → 5-phosphoribosylamine + glutamate + PPi  (cytosol)
   Genes: PPAT
   Evidence: PMID 447621, 8380692
   Rhea 14907, 14905; KEGG R01072; MetaNetX MNXR188137

71. 5-Phospho-D-ribosylamine:glycine ligase (ADP-forming), EC 6.3.4.13
   5-phosphoribosylamine + ATP + glycine → ADP + GAR + H+ + Pi  (cytosol)
   Genes: GART
   Evidence: PMID 8299947
   Rhea 17453; KEGG R04144; MetaNetX MNXR188698

72. ATP:dADP phosphotransferase, EC 2.7.4.6
   ADP + dATP → ATP + dADP  (mitochondria)
   Genes: NME3 or NME4 or NME7 or NME6 or NME1 or NME2
   Evidence: PMID 11768308
   Rhea 27676, 27674; KEGG R01137; MetaNetX MNXR101940

73. ITP:D-glucose 6-phosphotransferase, EC 2.7.1.1
   glucose + ITP → glucose-6-phosphate + H+ + IDP  (cytosol)
   Genes: HKDC1 or HK1 or HK2 or HK3
   Evidence: PMID 16906315, 7061426, 7150652, 8717435
   KEGG R00725; MetaNetX MNXR192051

74. ITP:D-fructose 6-phosphotransferase, EC 2.7.1.1
   fructose + ITP → fructose-6-phosphate + H+ + IDP  (cytosol)
   Genes: HKDC1 or HK1 or HK2 or HK3
   Evidence: PMID 16906315, 7061426, 7150652, 8717435
   KEGG R00876; MetaNetX MNXR207100

75. ITP:D-mannose 6-phosphotransferase, EC 2.7.1.1
   ITP + mannose → H+ + IDP + mannose-6-phosphate  (cytosol)
   Genes: HKDC1 or HK1 or HK2 or HK3
   Evidence: PMID 16906315, 7061426, 7150652, 8717435
   KEGG R01327; MetaNetX MNXR146777

76. ITP:D-glucosamine 6-phosphotransferase, EC 2.7.1.1
   glucosamine + ITP → glucosamine-6-phosphate + H+ + IDP  (cytosol)
   Genes: HK1 or HK2
   Evidence: PMID 16906315, 7061426, 7150652, 8717435
   KEGG R01964; MetaNetX MNXR173265

77. ATP:dGDP phosphotransferase, EC 2.7.4.6
   ADP + dGTP → ATP + dGDP  (mitochondria)
   Genes: NME3 or NME4 or NME7 or NME6 or NME1 or NME2
   Evidence: PMID 11768308, 2546816, 2832402
   Rhea 27692, 27690; KEGG R01857; MetaNetX MNXR96118

78. 2'-deoxyadenosine 5'-triphosphate:oxydized-thioredoxin 2'-oxidoreductase, EC 1.17.4.1
   ATP + thioredoxin → dATP + H2O + oxidized thioredoxin  (cytosol)
   Genes: (RRM2B and TXN2 and RRM1 and RRM2) or (RRM2B and TXN and RRM1 and RRM2)
   Evidence: PMID 6121703, 8074691
   KEGG R02014

79. ATP:dADP phosphotransferase, EC 2.7.4.6
   ADP + dATP ⇌ ATP + dADP  (cytosol)
   Genes: NME3 or NME4 or NME6 or NME1 or NME2
   Evidence: PMID 11768308
   Rhea 27677, 27674; KEGG R01137; MetaNetX MNXR101940

80. dATP:pyruvate 2-O-phosphotransferase, EC 2.7.1.40
   dADP + H+ + PEP → dATP + pyruvate  (cytosol)
   Genes: PKM or PKLR
   Evidence: PMID 1009117, 7154942
   Rhea 30729, 30727; KEGG R01138; MetaNetX MNXR97145

81. dATP:D-glucose 6-phosphotransferase, EC 2.7.1.1
   dATP + glucose → dADP + glucose-6-phosphate + H+  (cytosol)
   Genes: HKDC1 or HK1 or HK2 or HK3
   Evidence: PMID 16906315, 7061426, 7150652, 8717435
   KEGG R01139; MetaNetX MNXR192053

82. ATP:dAMP phosphotransferase, EC 2.7.4.11, 2.7.4.3
   ADP + dADP ⇌ ATP + dAMP  (cytosol)
   Genes: AK2 or AK6 or AK1 or AK7 or AK3 or AK5 or AK9 or AK4 or AK8 or ACAD9
   Evidence: PMID 11768308
   Rhea 23103, 23100; KEGG R01547; MetaNetX MNXR96117

83. 2'-deoxyadenosine 5'-monophosphate phosphohydrolase, EC 3.1.3.5
   dAMP + H2O → deoxyadenosine + Pi  (cytosol)
   Genes: ACP3 or NT5C2 or NT5C1A or NT5E or NT5C3B or RBAK or NT5C1B or NT5M
   Evidence: PMID 11690631, 17405878, 6284244, 7999131
   Rhea 29371; KEGG R02088; MetaNetX MNXR102036

84. deoxyadenosine aminohydrolase, EC 3.5.4.4
   deoxyadenosine + H2O → deoxyinosine + NH3  (cytosol)
   Genes: ADA2 or ADA
   Evidence: PMID 12381379, 4625871, 9388
   Rhea 28190; KEGG R02556; MetaNetX MNXR97076

85. Deoxyadenosine:orthophosphate ribosyltransferase, EC 2.4.2.1, 2.4.2.4
   2-deoxy-D-ribose-1-phosphate + adenine ⇌ deoxyadenosine + Pi  (cytosol)
   Genes: PNP
   Evidence: PMID 2301, 37803
   Rhea 27742; KEGG R02557; MetaNetX MNXR146171

86. dATP:D-fructose 6-phosphotransferase, EC 2.7.1.1
   dATP + fructose → dADP + fructose-6-phosphate + H+  (cytosol)
   Genes: HKDC1 or HK1 or HK2 or HK3
   Evidence: PMID 16906315, 7061426, 7150652, 8717435
   KEGG R01140; MetaNetX MNXR207101

87. dATP:D-mannose 6-phosphotransferase, EC 2.7.1.1
   dATP + mannose → dADP + H+ + mannose-6-phosphate  (cytosol)
   Genes: HKDC1 or HK1 or HK2 or HK3
   Evidence: PMID 16906315, 7061426, 7150652, 8717435
   KEGG R01330; MetaNetX MNXR146780

88. dATP:D-glucosamine 6-phosphotransferase, EC 2.7.1.1
   dATP + glucosamine → dADP + glucosamine-6-phosphate + H+  (cytosol)
   Genes: HKDC1 or HK1 or HK2
   Evidence: PMID 16906315, 7061426, 7150652, 8717435
   KEGG R01965; MetaNetX MNXR173266

89. 2'-deoxyadenosine 5'-diphosphate:oxidized-thioredoxin 2'-oxidoreductase, EC 1.17.4.1
   ADP + thioredoxin → dADP + H2O + oxidized thioredoxin  (cytosol)
   Genes: (RRM2B and TXN2 and RRM1 and RRM2) or (RRM2B and TXN and RRM1 and RRM2)
   Evidence: PMID 6121703, 8074691
   Rhea 28034; KEGG R02017

90. 2'-deoxyguanosine 5'-triphosphate:oxydized-thioredoxin 2'-oxidoreductase, EC 1.17.4.1
   GTP + thioredoxin → dGTP + H2O + oxidized thioredoxin  (cytosol)
   Genes: (RRM2B and TXN2 and RRM1 and RRM2) or (RRM2B and TXN and RRM1 and RRM2)
   Evidence: PMID 6121703, 8074691
   KEGG R02020

91. 2'-deoxyguanosine 5'-diphosphate:oxidized-thioredoxin 2'-oxidoreductase, EC 1.17.4.1
   GDP + thioredoxin → dGDP + H2O + oxidized thioredoxin  (cytosol)
   Genes: (RRM2B and TXN2 and RRM1 and RRM2) or (RRM2B and TXN and RRM1 and RRM2)
   Evidence: PMID 6121703, 8074691
   Rhea 28030; KEGG R02019

92. 2'-deoxyuridine 5'-triphosphate:oxydized-thioredoxin 2'-oxidoreductase, EC 1.17.4.1
   CTP + thioredoxin → dCTP + H2O + oxidized thioredoxin  (cytosol)
   Genes: (RRM2B and TXN2 and RRM1 and RRM2) or (RRM2B and TXN and RRM1 and RRM2)
   Evidence: PMID 6121703, 8074691
   KEGG R02022

93. 2'-deoxyuridine 5'-triphosphate:oxydized-thioredoxin 2'-oxidoreductase, EC 1.17.4.1
   thioredoxin + UTP → dUTP + H2O + oxidized thioredoxin  (cytosol)
   Genes: (RRM2B and TXN2 and RRM1 and RRM2) or (RRM2B and TXN and RRM1 and RRM2)
   Evidence: PMID 6121703, 8074691
   KEGG R02023

94. 2'-deoxycytidine diphosphate:oxidized-thioredoxin 2'-oxidoreductase, EC 1.17.4.1
   CDP + thioredoxin → dCDP + H2O + oxidized thioredoxin  (cytosol)
   Genes: (RRM2B and TXN2 and RRM1 and RRM2) or (RRM2B and TXN and RRM1 and RRM2)
   Evidence: PMID 6121703, 8074691
   Rhea 28038; KEGG R02024

95. 2'-deoxyuridine 5'-diphosphate:oxidized-thioredoxin 2'-oxidoreductase, EC 1.17.4.1
   thioredoxin + UDP → dUDP + H2O + oxidized thioredoxin  (cytosol)
   Genes: (RRM2B and TXN2 and RRM1 and RRM2) or (RRM2B and TXN and RRM1 and RRM2)
   Evidence: PMID 6121703, 8074691
   Rhea 28026; KEGG R02018

96. 1-(5-phospho-D-ribosyl)-5-amino-4-imidazolecarboxylate carboxy-lyase, EC 4.1.1.21
   5-phosphoribosyl-4-carboxy-5-aminoimidazole + H+ ⇌ AIR + CO2  (cytosol)
   Genes: PAICS
   Evidence: PMID 4772278
   Rhea 10792; KEGG R04209; MetaNetX MNXR108735

97. 5'-Phosphoribosylformylglycinamide:L-glutamine amido-ligase (ADP-forming), EC 6.3.5.3
   ATP + glutamine + H2O + N-formyl-GAR → 5-phosphoribosylformylglycinamidine + ADP + glutamate + H+ + Pi  (cytosol)
   Genes: PFAS
   Evidence: PMID 6722784
   Rhea 17129; KEGG R04463; MetaNetX MNXR165854

98. 2-(Formamido)-N1-(5-phosphoribosyl)acetamidine cyclo-ligase (ADP-forming), EC 6.3.3.1
   5-phosphoribosylformylglycinamidine + ATP → ADP + AIR + 2 H+ + Pi  (cytosol)
   Genes: GART
   Evidence: PMID 4084560
   Rhea 23032; KEGG R04208; MetaNetX MNXR108734

99. 1-(5-Phosphoribosyl)-5-amino-4-carboxyimidazole:L-aspartate ligase (ADP-forming), EC 6.3.2.6
   5-phosphoribosyl-4-carboxy-5-aminoimidazole + aspartate + ATP → ADP + H+ + Pi + SAICAR  (cytosol)
   Genes: PAICS
   Evidence: PMID 17224163
   Rhea 22628; KEGG R04591; MetaNetX MNXR192576

100. 1-(5'-Phosphoribosyl)-5-amino-4-(N-succinocarboxamide)-imidazole AMP-lyase, EC 4.3.2.2
   AICAR + fumarate ⇌ SAICAR  (cytosol)
   Genes: ADSL
   Evidence: PMID 1872474
   Rhea 23920; KEGG R04559; MetaNetX MNXR189171

101. phosphoribosylaminoimidazolecarboxamide formyltransferase (10-formyl-THF), EC 2.1.2.3
   10-formyl-THF + AICAR ⇌ FAICAR + THF  (cytosol)
   Genes: ATIC
   Evidence: PMID 11381136
   Rhea 22192; KEGG R04560; MetaNetX MNXR190625

102. GTP:uridine 5'-phosphotransferase, EC 2.7.1.48
   GTP + uridine → GDP + H+ + UMP  (cytosol)
   Genes: UCK1 or UCK2 or UCKL1
   Rhea 27651, 27650; KEGG R00968; MetaNetX MNXR188988

103. peroxidase (urate), EC 1.11.1.7
   H2O2 + urate ⇌ alloxan + 2 H+ + urea  (extracellular)
   Genes: EPX or PXDN or LPO
   Evidence: PMID 10600166
   MetaNetX MNXR103755

104. ADP-ribose ribophosphohydrolase, EC 3.6.1.13, 3.6.1.53
   ADP-ribose + H2O → AMP + 2 H+ + ribose-5-phosphate  (cytosol)
   Genes: NUDT5 or ADPRM or NUDT9
   Rhea 10412; KEGG R01054; MetaNetX MNXR152014

105. Hypoxanthine:oxygen oxidoreductase, EC 1.17.3.2
   FAD + H2O + hypoxanthine → FADH2 + xanthine  (peroxisome)
   Genes: XDH
   Rhea 68012; KEGG R01769

106. xanthine:NAD+ oxidoreductase, EC 1.17.1.4
   H2O + NAD+ + xanthine → H+ + NADH + urate  (peroxisome)
   Genes: XDH
   Evidence: PMID 11246119, 12632927
   Rhea 16670, 16669; KEGG R02103; MetaNetX MNXR146739

107. Xanthine:oxygen oxidoreductase, EC 1.17.3.2
   FAD + H2O + xanthine → FADH2 + urate  (peroxisome)
   Genes: XDH
   Evidence: PMID 16087479, 1643670, 16756494, 18600557, 8343533
   Rhea 21133, 21132; KEGG R02107

108. Adenine aminohydrolase
   adenine + H2O → hypoxanthine + NH3  (cytosol)
   Rhea 23688; KEGG R01244; MetaNetX MNXR152871

109. ureidoimidazoline (2-oxo-4-hydroxy-4-carboxy-5-) decarboxylase, EC 4.1.1.97
   H+ + 5-Hydroxy-2-oxo-4-ureido-2,5-dihydro-1H-imidazole-5-carboxylate → allantoin + CO2  (cytosol)
   Genes: URAD
   Evidence: PMID 16462750
   Rhea 26301; KEGG R06604

Genes: ACP3, ACP5, ACP2, MPO, ENTPD2, ENTPD1, ENTPD3, CANT1, ENTPD5, ENTPD8, ENTPD6, GUCY1B1, GUCY1A1, ADCY2, ADCY7, ADCY4, ADCY3, ADCY10, ADCY8, NPR2, ADCY9, ADCY1, ADCY5, ADCY6, AK2, AK6, AK1, AK7, AK3, AK5, AK9, AK4, AK8, TAF9, NT5C2, NT5C1A, NT5C, NT5E, RBAK, NT5C1B, ADK, DCK, PDE4A, PDE8A, PDE6C, PDE4C, PDE10A, PDE8B, PDE4D, PDE1A, PDE1B, PDE11A, PDE6H, PDE3B, PDE1C, PDE7B, PDE3A, PDE4B, PDE6G, PDE2A, PDE7A, NME3, NME4, NME7, NME6, NME1, NME2, GUK1, GUCY2C, GUCY2F, GUCY2D, GUCY1A2, NPR1, ATIC, IMPDH1, IMPDH2, ADSS2, ADSS1, GMPS, PDE6A, PDE6B, PDE5A, PDE9A, AMPD2, AMPD1, AMPD3, NT5C3B, NT5M, APRT, ENTPD4, PKM, PKLR, PPAT, TNRC6B, ADSL, HPRT1, GMPR2, GMPR, NT5C3A, ACAD9, ADA2, ADA, HKDC1, HK1, HK2, HK3, GDA, XDH, PNP, DGUOK, RRM2B, TXN2, RRM1, RRM2, TXN, GART, PAICS, PFAS, UCK1, UCK2, UCKL1, ALLC, PRDX6, EPX, PXDN, LPO, NUDT5, ADPRM, NUDT9, URAD